One subsystem of BiGGr 300269_12, a genome-scale metabolic model of Shigella sonnei Ss046 (genome 300269.12): 3 reactions and 2 genes.
The model file names no subsystems; reactions are grouped by the subsystem or pathway that their identifiers have in BiGG, VMH, KEGG or MetaCyc, so a group may be only a fragment of its pathway.

reaction | equation | compartment | EC | gene rule | PMID
guanylate cyclase | GTP(4-) → 3',5'-cyclic GMP(1-) + diphosphate(3-) | cytosol | 4.6.1.1, 4.6.1.2 | - | -
guanosine-5'-triphosphate,3'-diphosphate diphosphatase | guanosine 3'-diphosphate 5'-triphosphate(7-) + H2O → hydron + phosphate + guanosine 3',5'-bis(diphosphate)(6-) | cytosol | 3.6.1.11, 3.6.1.40 | JJOIKOHH_04301 | -
guanine deaminase | guanine + H2O + hydron → ammonium + 7H-xanthine | cytosol | 3.5.4.3 | GAP | -

Subsystem: Purine metabolism